Model Exported from COBRA Toolbox (BioSystemsUM/merlinv4_paper): Glutathione metabolism
Organism: Toxoplasma gondii ME49
28 reactions and 39 genes.

1. Isocitrate:NADP+ oxidoreductase (decarboxylating) (R00267)
   NADP+ + Isocitrate ⇌ NADPH + CO2 + 2-Oxoglutarate + H+  (unknownCompartment1)
   Genes: TGME49_313140 or TGME49_266760
   Note: Included by getKEGGModelForOrganism (using HMMs)

2. L-ornithine carboxy-lyase (putrescine-forming) (R00670)
   L-Ornithine ⇌ CO2 + Putrescine  (unknownCompartment1)
   Genes: TGME49_278740
   Note: Included by getKEGGModelForOrganism (using HMMs)

3. S-adenosylmethioninamine:putrescine 3-aminopropyltransferase (R01920)
   Putrescine + S-Adenosylmethioninamine ⇌ 5'-Methylthioadenosine + Spermidine  (unknownCompartment1)
   Genes: TGME49_213740
   Note: Included by getKEGGModelForOrganism (using HMMs)

4. L-cysteinylglycine dipeptidase (R00899)
   H2O + Cys-Gly ⇌ Glycine + L-Cysteine  (unknownCompartment1)
   Genes: TGME49_224350 or TGME49_221310 or TGME49_224460 or LAP or TGME49_213060
   Note: Included by getKEGGModelForOrganism (using HMMs)

5. gamma-L-glutamyl-L-cysteine:glycine ligase (ADP-forming) (R00497)
   ATP + Glycine + gamma-L-Glutamyl-L-cysteine ⇌ ADP + Orthophosphate + Glutathione  (unknownCompartment1)
   Genes: TGME49_226800
   Note: Included by getKEGGModelForOrganism (using HMMs)

6. glutathione:NADP+ oxidoreductase (R00115)
   NADP+ + 2 Glutathione ⇌ NADPH + H+ + Glutathione disulfide  (unknownCompartment1)
   Genes: PDHE3I or TGME49_219130 or PDHE3II or TGME49_309730 or TGME49_246920
   Note: Included by getKEGGModelForOrganism (using HMMs)

7. glutathione:hydrogen-peroxide oxidoreductase (R00274)
   Hydrogen peroxide + 2 Glutathione ⇌ 2 H2O + Glutathione disulfide  (unknownCompartment1)
   Genes: TPX1 or PRX2
   Note: Included by getKEGGModelForOrganism (using HMMs)

8. glutathione:dehydroascorbate oxidoreductase (R01108)
   2 Glutathione + Dehydroascorbate ⇌ Ascorbate + Glutathione disulfide  (unknownCompartment1)
   Genes: TGME49_304660
   Note: Included by getKEGGModelForOrganism (using HMMs)

9. glutathione:insulin oxidoreductase (R02824)
   2 Glutathione + Insulin ⇌ Glutathione disulfide + Reduced insulin  (unknownCompartment1)
   Genes: TGME49_238040 or TGME49_211680
   Note: Included by getKEGGModelForOrganism (using HMMs)

10. glutathione:protein-disulfide oxidoreductase (R03915)
   Glutathione disulfide + Protein dithiol ⇌ 2 Glutathione + Protein disulfide  (unknownCompartment1)
   Genes: TGME49_238040 or TGME49_211680
   Note: Included by getKEGGModelForOrganism (using HMMs)

11. RX:glutathione R-transferase (R03522)
   Glutathione + RX ⇌ Halide + R-S-Glutathione  (unknownCompartment1)
   Genes: TGME49_304660 or TGME49_300140 or TGME49_223140 or TGME49_285920
   Note: Included by getKEGGModelForOrganism (using HMMs)

12. pyrimidodiazepine:glutathione-disulfide oxidoreductase (ring-opening, cyclizing) (R03984)
   H2O + Glutathione disulfide + Pyrimidodiazepine ⇌ 2 Glutathione + 6-Pyruvoyltetrahydropterin  (unknownCompartment1)
   Genes: TGME49_304660 or TGME49_300140 or TGME49_249630
   Note: Included by getKEGGModelForOrganism (using HMMs)

13. glutathione:hydroperoxide oxidoreductase (R12578)
   2 Glutathione + ROOH → H2O + Glutathione disulfide + ROH  (unknownCompartment1)
   Genes: TGME49_217890 or TGME49_309210 or TGME49_286630
   Note: Included by getKEGGModelForOrganism (using HMMs)

14. tryparedoxin:hydroperoxide oxidoreductase (R08360)
   ROOH + Tryparedoxin ⇌ H2O + ROH + Tryparedoxin disulfide  (unknownCompartment1)
   Genes: TPX1 or PRX2 or TGME49_217890 or PRX3 or TGME49_309210
   Note: Included by getKEGGModelForOrganism (using HMMs)

15. 2'-deoxyribonucleoside-diphosphate:tryparedoxin-disulfide 2'-oxidoreductase (R08363)
   H2O + 2'-Deoxyribonucleoside diphosphate + Tryparedoxin disulfide ⇌ Ribonucleoside diphosphate + Tryparedoxin  (unknownCompartment1)
   Genes: TGME49_294640 or TGME49_207060
   Note: Included by getKEGGModelForOrganism (using HMMs)

16. 2'-deoxyribonucleoside-diphosphate:trypanothione-disulfide 2'-oxidoreductase (R08364)
   Trypanothione + Ribonucleoside diphosphate → H2O + Trypanothione disulfide + 2'-Deoxyribonucleoside diphosphate  (unknownCompartment1)
   Genes: TGME49_294640 or TGME49_207060
   Note: Included by getKEGGModelForOrganism (using HMMs)

17. trypanathione:NADP+ oxidoreductase (R03821)
   NADP+ + Trypanothione ⇌ NADPH + H+ + Trypanothione disulfide  (unknownCompartment1)
   Genes: PDHE3I or TGME49_219130 or PDHE3II or TGME49_309730 or TGME49_246920
   Note: Included by getKEGGModelForOrganism (using HMMs)

18. rxn12003 (R04951)
   H2O + R-S-Cysteinylglycine ⇌ Glycine + S-Substituted L-cysteine  (unknownCompartment1)
   Genes: TGME49_224350 or TGME49_221310 or TGME49_224460 or LAP or TGME49_213060
   Note: Included by getKEGGModelForOrganism (using HMMs)

19. Acetyl-CoA:S-substituted L-cysteine N-acetyltransferase (R04950)
   Acetyl-CoA + S-Substituted L-cysteine ⇌ CoA + S-Substituted N-acetyl-L-cysteine  (unknownCompartment1)
   Genes: TGME49_305450
   Note: Included by getKEGGModelForOrganism (using HMMs)

20. L-glutamate:L-cysteine gamma-ligase (ADP-forming) (R00894)
   ATP + L-Glutamate + L-Cysteine ⇌ ADP + Orthophosphate + gamma-L-Glutamyl-L-cysteine  (unknownCompartment1)
   Genes: TGME49_273920 or TGME49_281620 or TGME49_232590
   Note: Included by getKEGGModelForOrganism (using HMMs)

21. gamma-L-glutamyl-L-cysteine gamma-glutamyl cyclotransferase (5-oxoproline-forming) (R02743)
   gamma-L-Glutamyl-L-cysteine ⇌ L-Cysteine + 5-Oxoproline  (unknownCompartment1)
   Genes: TGME49_240960
   Note: Included by getKEGGModelForOrganism (using HMMs)

22. (5-L-glutamyl)-L-amino-acid gamma-glutamyl cyclotransferase (5-oxoproline-forming) (R03749)
   (5-L-Glutamyl)-L-amino acid ⇌ L-Amino acid + 5-Oxoproline  (unknownCompartment1)
   Genes: TGME49_240960
   Note: Included by getKEGGModelForOrganism (using HMMs). General reaction

23. 6-phospho-D-gluconate:NADP+ 2-oxidoreductase (decarboxylating) (R01528)
   NADP+ + 6-Phospho-D-gluconate ⇌ NADPH + CO2 + H+ + D-Ribulose 5-phosphate  (unknownCompartment1)
   Genes: TGME49_307850 or TGME49_242600
   Note: Included by getKEGGModelForOrganism (using HMMs)

24. beta-D-glucose-6-phosphate:NADP+ 1-oxoreductase (R02736)
   NADP+ + beta-D-Glucose 6-phosphate ⇌ NADPH + H+ + D-Glucono-1,5-lactone 6-phosphate  (unknownCompartment1)
   Genes: TGME49_278830 or TGME49_294200
   Note: Included by getKEGGModelForOrganism (using HMMs)

25. bis(glutathionyl)spermine:NADP+ oxidoreductase (R08356)
   NADPH + H+ + Bis(glutathionyl)spermine disulfide → NADP+ + Bis(glutathionyl)spermine  (unknownCompartment1)
   Genes: PDHE3I or TGME49_219130 or PDHE3II or TGME49_309730 or TGME49_246920
   Note: Included by getKEGGModelForOrganism (using HMMs)

26. homotrypanothione:NADP+ oxidoreductase (R08357)
   NADPH + H+ + Homotrypanothione disulfide → NADP+ + Homotrypanothione  (unknownCompartment1)
   Genes: PDHE3I or TGME49_219130 or PDHE3II or TGME49_309730 or TGME49_246920
   Note: Included by getKEGGModelForOrganism (using HMMs)

27. S-adenosylmethioninamine:cadaverine 3-aminopropyltransferase (R08359)
   S-Adenosylmethioninamine + Cadaverine → 5'-Methylthioadenosine + Aminopropylcadaverine  (unknownCompartment1)
   Genes: TGME49_213740
   Note: Included by getKEGGModelForOrganism (using HMMs)

28. trypanothione:hydroperoxide oxidoreductase (R08362)
   Trypanothione + ROOH → H2O + ROH + Trypanothione disulfide  (unknownCompartment1)
   Genes: TGME49_217890 or PRX3 or TGME49_309210
   Note: Included by getKEGGModelForOrganism (using HMMs)